A KEGG organism pathway
Organism: Leptolyngbya sp. O-77 (Prokaryotes > Bacteria > Cyanobacteriota > Leptolyngbya)
Projected from a reference pathway through KEGG orthologs, so not all of it need apply to this organism.

[Reaction sequence 1]
1. D-Glyceraldehyde 3-phosphate + Pyruvate <=> 1-Deoxy-D-xylulose 5-phosphate. Pyruvate + D-Glyceraldehyde 3-phosphate <=> 1-Deoxy-D-xylulose 5-phosphate + CO2 (R05636, EC 2.2.1.7). Catalysed by 1-deoxy-D-xylulose-5-phosphate synthase: dxs (O77CONTIG1_04041).
2. 1-Deoxy-D-xylulose 5-phosphate => 2-C-Methyl-D-erythritol 4-phosphate. 2-C-Methyl-D-erythritol 4-phosphate + NADP+ <=> 1-Deoxy-D-xylulose 5-phosphate + NADPH + H+ (R05688, EC 1.1.1.267). Catalysed by 1-deoxy-D-xylulose-5-phosphate reductoisomerase: dxr (O77CONTIG1_00485).
3. 2-C-Methyl-D-erythritol 4-phosphate => 4-(Cytidine 5'-diphospho)-2-C-methyl-D-erythritol. 2-C-Methyl-D-erythritol 4-phosphate + CTP <=> 4-(Cytidine 5'-diphospho)-2-C-methyl-D-erythritol + Diphosphate (R05633, EC 2.7.7.60). Catalysed by 2-C-methyl-D-erythritol 4-phosphate cytidylyltransferase: ispD (O77CONTIG1_00335).
4. 4-(Cytidine 5'-diphospho)-2-C-methyl-D-erythritol => 2-Phospho-4-(cytidine 5'-diphospho)-2-C-methyl-D-erythritol. 4-(Cytidine 5'-diphospho)-2-C-methyl-D-erythritol + ATP <=> 2-Phospho-4-(cytidine 5'-diphospho)-2-C-methyl-D-erythritol + ADP (R05634, EC 2.7.1.148). Catalysed by 4-diphosphocytidyl-2-C-methyl-D-erythritol kinase: ispE (O77CONTIG1_03774).
5. 2-Phospho-4-(cytidine 5'-diphospho)-2-C-methyl-D-erythritol => 2-C-Methyl-D-erythritol 2,4-cyclodiphosphate. 2-Phospho-4-(cytidine 5'-diphospho)-2-C-methyl-D-erythritol <=> 2-C-Methyl-D-erythritol 2,4-cyclodiphosphate + CMP (R05637, EC 4.6.1.12). Catalysed by 2-C-methyl-D-erythritol 2,4-cyclodiphosphate synthase: ispF (O77CONTIG1_02783).
6. 2-C-Methyl-D-erythritol 2,4-cyclodiphosphate => 1-Hydroxy-2-methyl-2-butenyl 4-diphosphate. 2-C-Methyl-D-erythritol 2,4-cyclodiphosphate + 2 Reduced ferredoxin <=> 1-Hydroxy-2-methyl-2-butenyl 4-diphosphate + H2O + 2 Oxidized ferredoxin (R08689, EC 1.17.7.1). Catalysed by (E)-4-hydroxy-3-methylbut-2-enyl-diphosphate synthase: ispG (O77CONTIG1_01602). Alternatively: 1-Hydroxy-2-methyl-2-butenyl 4-diphosphate + H2O + Oxidized flavodoxin <=> 2-C-Methyl-D-erythritol 2,4-cyclodiphosphate + Reduced flavodoxin (R10859, EC 1.17.7.3). Catalysed by (E)-4-hydroxy-3-methylbut-2-enyl-diphosphate synthase: ispG.
7. 1-Hydroxy-2-methyl-2-butenyl 4-diphosphate => Isopentenyl diphosphate. 1-Hydroxy-2-methyl-2-butenyl 4-diphosphate + 2 Reduced ferredoxin + 2 H+ <=> Isopentenyl diphosphate + 2 Oxidized ferredoxin + H2O (R05884, EC 1.17.7.4). Catalysed by 4-hydroxy-3-methylbut-2-en-1-yl diphosphate reductase: ispH (O77CONTIG1_00390).
8. Isopentenyl diphosphate <=> Dimethylallyl diphosphate (R01123, EC 5.3.3.2). Catalysed by isopentenyl-diphosphate Delta-isomerase: fni (O77CONTIG1_00945).

[Reaction sequence 2]
1. Dimethylallyl diphosphate + Isopentenyl diphosphate => Geranyl diphosphate. Dimethylallyl diphosphate + Isopentenyl diphosphate <=> Diphosphate + Geranyl diphosphate (R01658, EC 2.5.1.1). Catalysed by geranylgeranyl diphosphate synthase, type II: O77CONTIG1_01454.
2. Geranyl diphosphate + Isopentenyl diphosphate => trans,trans-Farnesyl diphosphate. Geranyl diphosphate + Isopentenyl diphosphate <=> Diphosphate + trans,trans-Farnesyl diphosphate (R02003, EC 2.5.1.10). Catalysed by geranylgeranyl diphosphate synthase, type II: O77CONTIG1_01454.
3. trans,trans-Farnesyl diphosphate + Isopentenyl diphosphate => Geranylgeranyl diphosphate. trans,trans-Farnesyl diphosphate + Isopentenyl diphosphate <=> Diphosphate + Geranylgeranyl diphosphate (R02061, EC 2.5.1.29). Catalysed by geranylgeranyl diphosphate synthase, type II: O77CONTIG1_01454.

[Further reactions]
  trans-Anhydromevalonate 5-phosphate => Isopentenyl phosphate. trans-Anhydromevalonate 5-phosphate <=> Isopentenyl phosphate + CO2 (R12895, EC 4.1.1.126). Catalysed by flavin prenyltransferase: O77CONTIG1_01347.
  1-Hydroxy-2-methyl-2-butenyl 4-diphosphate => Dimethylallyl diphosphate. Dimethylallyl diphosphate + 2 Oxidized ferredoxin + H2O <=> 1-Hydroxy-2-methyl-2-butenyl 4-diphosphate + 2 Reduced ferredoxin + 2 H+ (R08210, EC 1.17.7.4). Catalysed by 4-hydroxy-3-methylbut-2-en-1-yl diphosphate reductase: ispH.
  Geranyl diphosphate => all-trans-Nonaprenyl diphosphate. Geranyl diphosphate + 7 Isopentenyl diphosphate <=> all-trans-Nonaprenyl diphosphate + 7 Diphosphate (R09250, EC 2.5.1.84). Catalysed by all-trans-nonaprenyl-diphosphate synthase: hepT (O77CONTIG1_01361).
  trans,trans-Farnesyl diphosphate => di-trans,poly-cis-Undecaprenyl diphosphate. trans,trans-Farnesyl diphosphate + 8 Isopentenyl diphosphate <=> di-trans,poly-cis-Undecaprenyl diphosphate + 8 Diphosphate (R06447, EC 2.5.1.31). Catalysed by undecaprenyl diphosphate synthase: uppS (O77CONTIG1_00703).
  Geranylgeranyl diphosphate => Phytyl diphosphate. Geranylgeranyl diphosphate + 3 H+ + 3 NADPH <=> Phytyl diphosphate + 3 NADP+ (R02063, EC 1.3.1.83). Catalysed by geranylgeranyl diphosphate/geranylgeranyl-bacteriochlorophyllide a reductase: O77CONTIG1_04651.
  Geranylgeranyl diphosphate => all-trans-Nonaprenyl diphosphate. Geranylgeranyl diphosphate + 5 Isopentenyl diphosphate <=> all-trans-Nonaprenyl diphosphate + 5 Diphosphate (R09251, EC 2.5.1.85). Catalysed by all-trans-nonaprenyl-diphosphate synthase: hepT.

[Other genes on the map]
  O77CONTIG1_03946: Hydroxymethylglutaryl-coenzyme

The pathway described above: Terpenoid backbone biosynthesis - Leptolyngbya sp. O-77
KEGG pathway let00900
Class: Metabolism > Metabolism of terpenoids and polyketides

[Modules complete in this genome]
  C10-C20 isoprenoid biosynthesis, bacteria (M00364)
  C5 isoprenoid biosynthesis, non-mevalonate pathway (M00096)
